De Novo Triacylglycerol Biosynthesis TG(10:0/22:0/a-13:0) (SMP0031888, PW032787)

Organism: Homo sapiens
Category: Metabolic

Summary
A triglyceride (TG, triacylglycerol, TAG, or triacylglyceride) is an ester derived from glycerol and three fatty acids. Triglycerides are the main constituents of body fat in humans and other animals, as well as vegetable fat. They are also present in the blood to enable the bidirectional transference of adipose fat and blood glucose from the liver, and are a major component of human skin oils. (Wikipedia) De novo biosynthesis of triglycerides is also known as the phosphatidic acid pathway, and it is mainly associated with the liver and adipose tissue. All membrane-localized enzymes are coloured dark green in the image. First, dihydroxyacetone phosphate (or glycerone phosphate) from glycolysis is used by the cytosolic enzyme glycerol-3-phosphate dehydrogenase [NAD(+)] to synthesize sn-glycerol 3-phosphate. Second, the mitochondrial outer membrane enzyme glycerol-3-phosphate acyltransferase esterifies an acyl-group to the sn-1 position of sn-glycerol 3-phosphate to form 1-acyl-sn-glycerol 3-phosphate (lysophosphatidic acid or LPA). The next three steps are localized to the endoplasmic reticulum membrane. The enzyme 1-acyl-sn-glycerol-3-phosphate acyltransferase converts LPA into phosphatidic acid (1,2-diacyl-sn-glycerol 3-phosphate) by esterifying an acyl-group to the sn-2 position of the glycerol backbone. Next, magnesium-dependent phosphatidate phosphatase catalyzes the conversion of phosphatidic acid into diacylglycerol. Last, the enzyme diacylglycerol O-acyltransferase synthesizes triacylglycerol from diacylglycerol and a fatty acyl-CoA.

Steps
1. NADH + Dihydroxyacetone phosphate + Hydrogen Ion => NAD + Glycerol 3-phosphate; catalyst: Glycerol-3-phosphate dehydrogenase [NAD(+)], cytoplasmic (GPD1)
2. Decanoyl-CoA + Glycerol 3-phosphate => Coenzyme A + LPA(10:0/0:0); catalyst: Glycerol-3-phosphate acyltransferase 1, mitochondrial (GPAM)
3. LPA(10:0/0:0) + Docosanoyl-CoA => Coenzyme A + PA(10:0/22:0); catalyst: 1-acyl-sn-glycerol-3-phosphate acyltransferase alpha (AGPAT1)
4. Water + PA(10:0/22:0) => DG(10:0/22:0/0:0) + Phosphate; catalyst: Phosphatidate phosphatase LPIN1 (LPIN1)
5. Anteisotridecanoyl-CoA + DG(10:0/22:0/0:0) => Coenzyme A + TG(10:0/22:0/a-13:0); catalyst: Diacylglycerol O-acyltransferase 1 (DGAT1)

Linked pathways
Glycolysis via Dihydroxyacetone phosphate

Proteins
Glycerol-3-phosphate acyltransferase 1, mitochondrial (GPAM, Q9HCL2); Glycerol-3-phosphate dehydrogenase [NAD(+)], cytoplasmic (GPD1, P21695); 1-acyl-sn-glycerol-3-phosphate acyltransferase alpha (AGPAT1, Q99943); Diacylglycerol O-acyltransferase 1 (DGAT1, O75907); Phosphatidate phosphatase LPIN1 (LPIN1, Q14693)

Metabolites
Anteisotridecanoyl-CoA; Coenzyme A; DG(10:0/22:0/0:0); Decanoyl-CoA; Dihydroxyacetone phosphate; Docosanoyl-CoA; Glycerol 3-phosphate; Hydrogen Ion; LPA(10:0/0:0); NAD; NADH; PA(10:0/22:0); Phosphate; TG(10:0/22:0/a-13:0); Water

References
PMID 18238778, PMID 21873652, PMID 16214399, PMID 8944226, PMID 24549054, PMID 7772607, PMID 14702039, PMID 17974005